One subsystem of SRR9275512.asm1 (Gibbons-Lab/2021_microbiome_course_data), a genome-scale metabolic model of an organism or community that the file does not name: 12 reactions and 14 genes.
The model file names no subsystems; reactions are grouped by the subsystem or pathway that their identifiers have in BiGG, VMH, KEGG or MetaCyc, so a group may be only a fragment of its pathway.

1. FRD, EC 1.3.5.1
   FADH2 + Fumarate → FAD + Succinate  (cytosol)
   Genes: k141_23_31 or (k141_23_31 and k141_23_32)

2. Succinyl-CoA synthetase (ADP-forming), EC 6.2.1.5
   ATP + CoA + Succinate ⇌ ADP + Phosphate + Succinyl-CoA  (cytosol)
   Genes: k141_43_197 and k141_43_198

3. Fumarate reductase
   Fumarate + Menaquinol 8 → Menaquinone 8 + Succinate  (cytosol)
   Genes: k141_23_31 or (k141_23_31 and k141_23_32)

4. Fumarate reductase, EC 1.3.99.1
   2-Demethylmenaquinol 8 + Fumarate → 2-Demethylmenaquinone 8 + Succinate  (cytosol)
   Genes: k141_23_31 or (k141_23_31 and k141_23_32)

5. Malate dehydrogenase, EC 1.1.1.299, 1.1.1.37
   L-Malate + NAD+ ⇌ H+ + NADH + Oxaloacetate  (cytosol)
   Genes: k141_26_96 or k141_45_7

6. Citrate synthase, EC 2.3.3.1, 2.3.3.16, 2.3.3.3
   Acetyl-CoA + H2O + Oxaloacetate → Citrate + CoA + H+  (cytosol)
   Genes: k141_31_67

7. Aconitate hydratase, EC 4.2.1.3
   Citrate ⇌ Isocitrate  (cytosol)
   Genes: k141_26_161 or k141_31_349 or (k141_31_349 and k141_31_350)

8. Aconitase (half-reaction B, Isocitrate hydro-lyase), EC 4.2.1.3
   Cis-Aconitate + H2O ⇌ Isocitrate  (cytosol)
   Genes: k141_26_161 or k141_31_349

9. Isocitrate dehydrogenase (NADP), EC 1.1.1.42
   Isocitrate + NADP+ ⇌ 2-Oxoglutarate + CO2 + NADPH  (cytosol)
   Genes: k141_12_23 or k141_43_165

10. 2-Oxogluterate dehydrogenase, EC 1.2.1.52, 1.2.4.2, 1.8.1.4, 2.3.1.61
   2-Oxoglutarate + CoA + NAD+ → CO2 + NADH + Succinyl-CoA  (cytosol)
   Genes: k141_39_220

11. Aconitase (half-reaction A, Citrate hydro-lyase), EC 4.2.1.3
   Citrate ⇌ Cis-Aconitate + H2O  (cytosol)
   Genes: k141_26_161 or k141_31_349

12. Succinate dehydrogenase, EC 1.3.5.1
   FADH2 + Fumarate → FAD + Succinate  (cytosol)
   Genes: k141_12_28 or k141_23_31 or (k141_23_31 and k141_23_32)

Genes: k141_26_161, k141_31_349, k141_31_350, k141_39_220, k141_31_67, k141_23_31, k141_23_32, k141_12_23, k141_43_165, k141_26_96, k141_45_7, k141_12_28, k141_43_197, k141_43_198

Subsystem: Citric Acid Cycle